Pathway: Sulfoquinovose metabolism - Paenibacillus polymyxa SQR-21
KEGG pathway ppq00566
Organism: Paenibacillus polymyxa SQR-21 (Prokaryotes > Bacteria > Bacilli > Paenibacillus)
Genes are placed on KEGG's reference pathway by orthology. The organism may not use every step.

Reactions:
* (2S)-3-Sulfolactaldehyde => (S)-3-Sulfolactate. (2S)-3-Sulfolactaldehyde + NADP+ + H2O <=> (S)-3-Sulfolactate + NADPH + H+ (R11678, EC 1.2.1.97). Catalysed by 3-sulfolactaldehyde dehydrogenase: PPSQR21_007130.
* Links (2S)-3-Sulfolactaldehyde and (S)-3-Sulfolactate. (2S)-3-Sulfolactaldehyde + NAD+ + H2O <=> (S)-3-Sulfolactate + NADH + H+ (R11677, EC 1.2.1.97). Catalysed by 3-sulfolactaldehyde dehydrogenase: PPSQR21_007130.
* (2R)-3-Sulfolactate <=> 3-Sulfopyruvate. (2R)-3-Sulfolactate + NAD+ <=> 3-Sulfopyruvate + NADH + H+ (R07136, EC 1.1.1.37). Catalysed by malate dehydrogenase: PPSQR21_016760.
